lgmodiMM904_NADcorrected_1127_MTHFDi (tlawrence3/Tasmanian-Devil): Anaplerotic Reactions
Organism: Saccharomyces cerevisiae S288C
8 reactions and 8 genes.
The model file names no subsystems; reactions are grouped by the subsystem or pathway that their identifiers have in BiGG, VMH, KEGG or MetaCyc, so a group may be only a fragment of its pathway.

1. Isocitrate lyase (ICL), EC 4.1.3.1
   Isocitrate → Glyoxylate + Succinate  (cytosol)
   Genes: ICL1 [YER065C]

2. Malate synthase (MALS), EC 2.3.3.9
   Acetyl_CoA + Glyoxylate + H2O → Coenzyme_A + H + L_Malate  (cytosol)
   Genes: DAL7 [YIR031C] or MLS1 [YNL117W]

3. Malate synthase (MALSp), EC 2.3.3.9
   Acetyl_CoA + Glyoxylate + H2O → Coenzyme_A + H + L_Malate  (peroxisome)
   Genes: DAL7 [YIR031C] or MLS1 [YNL117W]

4. 2 methylcitrate synthase (MCITSm), EC 2.3.3.5
   H2O + Oxaloacetate + Propanoyl_CoA → 2_Methylcitrate + Coenzyme_A + H  (mitochondrion)
   Genes: CIT3 [YPR001W]

5. Aconitase  mitochondrial (ACONT3m)
   2_Methylcitrate ⇌ methylisocitrate  (mitochondrion)
   Genes: PDH1 [YPR002W]

6. Methylisocitrate lyase (MCITL2m), EC 4.1.3.30
   methylisocitrate → Pyruvate + Succinate  (mitochondrion)
   Genes: ICL2 [YPR006C]

7. Inorganic diphosphatase (PPA), EC 3.6.1.1
   H2O + Diphosphate → H + 2 Phosphate  (cytosol)
   Genes: IPP1 [YBR011C]

8. Phosphoenolpyruvate carboxykinase (PPCK), EC 4.1.1.49
   ATP + Oxaloacetate → ADP + CO2 + Phosphoenolpyruvate  (cytosol)
   Genes: PCK1 [YKR097W]